One subsystem of 1380768.3 (emmamglass/Bacterial_Pathogens_GENRE_Database), a genome-scale metabolic model of Campylobacter jejuni subsp. jejuni 00-2538: 39 reactions and 47 genes.
The model file names no subsystems; reactions are grouped by the subsystem or pathway that their identifiers have in BiGG, VMH, KEGG or MetaCyc, so a group may be only a fragment of its pathway.
Gene identifiers with a prefix, such as cjej:N564_00465, appear to be sequence matches in KEGG and can belong to other species.

- PPi -> UTP in the cytosol. UTP:RNA uridylyltransferase (EC 2.7.7.48, 2.7.7.52, 2.7.7.6), encoded by cjej:N564_00465 or cje:Cj0479 or cje:Cj1595 or cje:Cj1273c.
- ATP + UDP <-> ADP + UTP in the cytosol. ATP:UDP phosphotransferase (EC 2.7.4.6), encoded by cje:Cj0332c.
- H2O + ATP + L-Glutamine + UTP -> ADP + Phosphate + L-Glutamate + CTP + 2 H+ in the cytosol. CTP synthase (EC 6.3.4.2), encoded by hhm:BN341_18130 or cjj:CJJ81176_0054.
- ATP + CDP <-> ADP + CTP in the cytosol. ATP:CDP phosphotransferase (EC 2.7.4.6), encoded by cje:Cj0332c.
- H2O + CTP + H+ <-> NH3 + UTP in the cytosol. CTP aminohydrolase (EC 3.5.4.13), encoded by cje:Cj1292.
- ATP + NH3 + UTP -> ADP + Phosphate + CTP + 2 H+ in the cytosol. Utp:Ammonia Ligase (Adp-Forming) (EC 6.3.4.2), encoded by hhm:BN341_18130 or cjj:CJJ81176_0054.
- PPi -> CTP in the cytosol. Ctp:Rna Cytidylyltransferase (Dna-Directed) (EC 2.7.7.48, 2.7.7.6), encoded by cjej:N564_00465 or cje:Cj0479 or cje:Cj1595 or cje:Cj1273c.
- Hydracrylic acid + NADP <-> 3-Oxopropanoate + NADPH + H+ in the cytosol. 3-Hydroxypropionate:Nadp+ Oxidoreductase (EC 1.1.1.-, 1.1.1.298), encoded by cjb:BN148_0833c.
- UppppU + H2O -> UTP + H+ + UMP in the cytosol. P1,P4-Bis(5'-Uridyl)-Tetraphosphate Uridylohydrolase (EC 3.6.1.17), encoded by nox:C5F49_07400.
- UMP + ATP + H+ <-> UDP + ADP in the cytosol. Ump Kinase (EC 2.7.4.14, 2.7.4.22, 2.7.4.4), encoded by cje:Cj1274c.
- H2O + UMP -> Uridine + Phosphate in the cytosol. Rxnqt-4150 (EC 3.1.3.5), encoded by cje:Cj0293.
- PPi -> dCTP in the cytosol. Deoxycytidine Triphosphate:Dna Deoxynucleotidyltransferase (Dna-Directed) (EC 2.7.7.7), encoded by cje:Cj0584 or neq:NEQ068 or cpo:COPRO5265_0458 or cje:Cj0452 or tsu:Tresu_0136 or cji:CJSA_1097 or sti:Sthe_0940 or rgn:RGna_12450 or cjej:N564_00002 or cje:Cj0338c or cje:Cj0718 or rag:B739_1498 or cjej:N564_00617.
- ATP + dCDP <-> ADP + dCTP in the cytosol. Dcdp Phosphotransferase (EC 2.7.4.6), encoded by cje:Cj0332c.
- H2O + H+ + dCTP <-> NH3 + dUTP in the cytosol. Dctp Deaminase (EC 3.5.4.13), encoded by cje:Cj1292.
- ATP + dUDP <-> dUTP + ADP in the cytosol. Dudp Phosphotransferase (EC 2.7.4.6), encoded by cje:Cj0332c.
- H2O + dUTP -> PPi + 2 H+ + dUMP in the cytosol. Dutp Pyrophosphatase (EC 3.6.1.19, 3.6.1.23), encoded by cje:Cj1374c.
- dUMP + 5-10-Methylenetetrahydrofolate + FADH2 <-> dTMP + FAD + Tetrahydrofolate in the cytosol. 5,10-Methylenetetrahydrofolate,Nadph:Dump C-Methyltransferase (EC 2.1.1.148), encoded by cje:Cj0026c.
- ATP + H+ + dTMP <-> ADP + dTDP in the cytosol. Thymidylate Kinase (EC 2.7.4.12, 2.7.4.13, 2.7.4.9), encoded by cje:Cj0766c.
- dTDP + ATP <-> ADP + TTP in the cytosol. Dtdp Phosphotransferase (EC 2.7.4.6), encoded by cje:Cj0332c.
- H2O + dTMP -> Thymidine + Phosphate in the cytosol. 5'-nucleotidase (dTMP) (EC 3.1.3.35, 3.1.3.5), encoded by cje:Cj0293 or fsa:C5Q98_00870.
- ATP + H+ + dUMP <-> ADP + dUDP in the cytosol. ATP:dUMP phosphotransferase (EC 2.7.4.4, 2.7.4.9), encoded by cje:Cj0766c.
- UDP + trdrd <-> dUDP + H2O + trdox in the cytosol. 2'-Deoxyuridine 5'-diphosphate:oxidized-thioredoxin (EC 1.17.4.1), encoded by cje:Cj0231c or cje:Cj0024.
- trdox + NADPH + H+ <-> trdrd + NADP in the cytosol. Thioredoxin Reductase (Nadph) (EC 1.6.4.5, 1.8.1.9), encoded by cje:Cj0146c or tsm:ASU32_13775 or cje:Cj0559 or bbev:BBEV_2608.
- CDP + trdrd <-> dCDP + H2O + trdox in the cytosol. 2'-Deoxycytidine diphosphate:oxidized-thioredoxin 2'-oxidoreductase (EC 1.17.4.1), encoded by cje:Cj0231c or cje:Cj0024.
- H2O + dUMP -> Deoxyuridine + Phosphate in the cytosol. 5'-Nucleotidase (Dump) (EC 3.1.3.5), encoded by cje:Cj0293 or fsa:C5Q98_00870.
- PPi -> TTP in the cytosol. Deoxythymidine Triphosphate:Dna Deoxynucleotidyltransferase (Dna-Directed) (EC 2.7.7.7), encoded by cje:Cj0584 or neq:NEQ068 or cpo:COPRO5265_0458 or cje:Cj0452 or tsu:Tresu_0136 or cji:CJSA_1097 or sti:Sthe_0940 or rgn:RGna_12450 or cjej:N564_00002 or cje:Cj0338c or cje:Cj0718 or rag:B739_1498 or cjej:N564_00617.
- H2O + 2 ATP + L-Glutamine + H2CO3 -> Carbamoylphosphate + 2 ADP + Phosphate + L-Glutamate + 2 H+ in the cytosol. CARBPSYN-RXN (EC 6.3.5.5), encoded by cje:Cj1494c or cjej:N564_00263 or haxi:HAALTHF_04080n.
- L-Aspartate + Carbamoylphosphate -> Phosphate + H+ + N-Carbamoyl-L-aspartate in the cytosol. ASPCARBTRANS-RXN (EC 2.1.3.2), encoded by cje:Cj1098.
- N-Carbamoyl-L-aspartate + H+ <-> S-Dihydroorotate + H2O in the cytosol. Dihydroorotase (EC 3.5.2.3), encoded by cju:C8J_1139 or cje:Cj0259.
- Chinone + S-Dihydroorotate <-> Orotate + Quinol in the cytosol. (S)-dihydroorotate:quinone oxidoreductase (EC 1.3.5.2), encoded by cje:Cj0804.
- Orotidylic acid + PPi + H+ <-> PRPP + Orotate in the cytosol. OPRT (EC 2.4.2.10), encoded by cje:Cj0233c.
- Uracil + PRPP -> PPi + H+ + UMP in the cytosol. UMP diphosphorylase (EC 2.4.2.9), encoded by cje:Cj1286c.
- 2'-Deoxy-5-hydroxymethylcytidine-5'-diphosphate + ATP <-> 2'-Deoxy-5-hydroxymethylcytidine-5'-triphosphate + ADP in the cytosol. Atp:2'-Deoxy-5-Hydroxymethylcytidine-5'-Diphosphate Phosphotransferase (EC 2.7.4.6), encoded by cje:Cj0332c.
- dCMP + H2O -> Deoxycytidine + Phosphate in the cytosol. 5'-Nucleotidase (Dcmp) (EC 3.1.3.-, 3.1.3.5), encoded by cje:Cj0293 or fsa:C5Q98_00870.
- H2O + CMP -> Cytidine + Phosphate in the cytosol. Cytidine-5'-Monophosphate Phosphohydrolase (EC 3.1.3.5, 3.1.3.91), encoded by cje:Cj0293.
- H2O + CMP <-> Cytosine + alpha-D-Ribose 5-phosphate in the cytosol. Cytidine-5'-Monophosphate Phosphoribohydrolase (EC 3.2.2.10), encoded by gni:GNIT_2476.
- H+ + Orotidylic acid -> CO2 + UMP in the cytosol. ODCase (EC 4.1.1.23), encoded by cje:Cj0381c.
- Phosphate -> UDP in the cytosol. Polyribonucleotide:Phosphate Uridylyltransferase (EC 2.7.7.8), encoded by cje:Cj1253.
- Phosphate -> CDP in the cytosol. Polyribonucleotide:Phosphate Cytidylyltransferase (EC 2.7.7.8), encoded by cje:Cj1253.

Genes: cje:Cj1274c, cjej:N564_00465, cje:Cj0479, cje:Cj1595, cje:Cj1273c, cjb:BN148_0833c, cju:C8J_1139, cje:Cj0259, cje:Cj0146c, tsm:ASU32_13775, cje:Cj0559, bbev:BBEV_2608, nox:C5F49_07400, cje:Cj0584, neq:NEQ068, cpo:COPRO5265_0458, cje:Cj0452, tsu:Tresu_0136, cji:CJSA_1097, sti:Sthe_0940, rgn:RGna_12450, cjej:N564_00002, cje:Cj0338c, cje:Cj0718, rag:B739_1498, cjej:N564_00617, cje:Cj0231c, cje:Cj0024, cje:Cj1494c, cjej:N564_00263, haxi:HAALTHF_04080n, cje:Cj0332c, cje:Cj0026c, cje:Cj1374c, cje:Cj0766c, cje:Cj1286c, hhm:BN341_18130, cjj:CJJ81176_0054, cje:Cj0804, cje:Cj0293, fsa:C5Q98_00870, cje:Cj0233c, gni:GNIT_2476, cje:Cj1292, cje:Cj0381c, cje:Cj1098, cje:Cj1253

Subsystem: Pyrimidine metabolism